One subsystem of 544580.0 (lanl/friendlyNets), a genome-scale metabolic model of Actinomyces oris: 7 reactions and 8 genes.
The model file names no subsystems; reactions are grouped by the subsystem or pathway that their identifiers have in BiGG, VMH, KEGG or MetaCyc, so a group may be only a fragment of its pathway.

reaction | equation | compartment | EC | gene rule | PMID
dTTP:alpha-D-glucose-1-phosphate thymidylyltransferase | Glucose-1-phosphate + TTP -> PPi + dTDPglucose | cytosol | 2.7.7.24 | WP_060957472.1 | -
dTDPglucose 4,6-hydro-lyase | dTDPglucose -> H2O + dTDP-4-oxo-6-deoxy-D-glucose | cytosol | 4.2.1.46 | WP_060957459.1 | -
dTDP-4-dehydro-6-deoxy-D-glucose 3,5-epimerase | dTDP-4-oxo-6-deoxy-D-glucose <-> dTDP-4-oxo-L-rhamnose | cytosol | 5.1.3.13 | WP_060957470.1 or WP_060957473.1 | -
dTDP-6-deoxy-L-mannose:NADP+ 4-oxidoreductase | dTDP-rhamnose + NADP <-> NADPH + H+ + dTDP-4-oxo-L-rhamnose | cytosol | 1.1.1.133 | WP_060957470.1 or WP_060957473.1 | -
1D-myo-Inositol 3-phosphate phosphohydrolase | Inositol 3-phosphate + H2O -> Phosphate + L-Inositol | cytosol | 3.1.3.25 | WP_060957114.1 | -
myo-Inositol:NAD+ 2-oxidoreductase | NAD + L-Inositol <-> 2-Inosose + NADH + H+ | cytosol | 1.1.1.18 | WP_060956616.1 or WP_060956613.1 | -
ATP:D-glucose 6-phosphotransferase | ATP + D-Glucose -> ADP + H+ + D-glucose-6-phosphate | cytosol | 2.7.1.1, 2.7.1.2 | WP_060957109.1 | -

Genes: WP_060957470.1, WP_060957473.1, WP_060957459.1, WP_060956616.1, WP_060956613.1, WP_060957472.1, WP_060957114.1, WP_060957109.1

Subsystem: Streptomycin biosynthesis